AGORA2 Bacillus cereus BAG2X1 3, a genome-scale metabolic model of Bacillus cereus BAG2X1 3: subsystems with one or two reactions

Polycyclic aromatic hydrocarbon degradation
- 1-Hydroxy-2-naphthoate + 2 H+ + NADH + O2 -> 1,2-Naphthalenediol + CO2 + H2O + NAD+ in the cytosol. Salicylate hydroxylase (EC 1.14.13.1), encoded by ICY_RS13380.
- H+ + NADH + O2 + Salicylic acid, o-Hydroxybenzoic acid -> Catechol + CO2 + H2O + NAD+ in the cytosol. salicylate,NADH:oxygen oxidoreductase (1-hydroxylating, decarboxylating) (EC 1.14.13.1), encoded by ICY_RS13380.

D-Arginine and D-ornithine metabolism
- 2-Oxocarboxylate + D-arginine <-> 5-Guanidino-2-oxopentanoate + D-Amino acid + H+ in the cytosol. D-Arginine:2-oxoglutarate aminotransferase, encoded by WP_000648389.1 or WP_000312955.1.
- 2-Oxocarboxylate + D-ornithinium(1+) <-> 5-amino-2-oxopentanoic acid + D-Amino acid + H+ in the cytosol. D-Ornithine:2-oxoglutarate aminotransferase, encoded by WP_000648389.1 or WP_000312955.1.

Toluene degradation
- (Hydroxymethylphenyl)succinyl-CoA + NAD+ <-> Benzoylsuccinyl-CoA + H+ + NADH in the cytosol. (3S)-3-Hydroxyacyl-CoA:NAD+ oxidoreductase, encoded by ICY_RS01515 or WP_000486356.1.
- 4-Methylmuconolactone <-> 3-Methylmuconolactone in the cytosol. 4-Carboxymethyl-4-methylbut-2-en-1,4-olide methylmutase, encoded by WP_000839367.1.

Carbon fixation pathways in prokaryotes
- 3-hydroxypropanoyl-CoA(4-) <-> H2O + acryloyl-CoA(4-) in the cytosol. 3-Hydroxypropionyl-CoA hydro-lyase, encoded by ICY_RS03785 or WP_000025007.1 or WP_000454181.1 or WP_002097116.1 or WP_000914187.1.
- 3-hydroxypropanoyl-CoA(4-) + ADP + phosphate <-> 3-hydroxypropionate + ATP + CoA in the cytosol. 3-Hydroxypropionyl-CoA Synthatase, encoded by WP_000138560.1 or ICY_RS12765.

Glycine, serine and threonine metabolism
- 2-Aminobut-2-enoate + H2O <-> 2-Oxobutanoate + Ammonium in the cytosol. 2-Aminobut-2-enoate aminohydrolase (spontaneous), encoded by WP_001046586.1.

Tropane, piperidine and pyridine alkaloid biosynthesis
- Acetyl-CoA + Pseudotropine <-> Acetylpseudotropine + CoA in the cytosol. acetyl-CoA:pseudotropine O-acetyltransferase, encoded by ICY_RS05565 or WP_000763060.1.
- Acyl coenzyme A + Pseudotropine <-> CoA + H+ + O-Acylpseudotropine in the cytosol. acyl-CoA:pseudotropine O-acyltransferase, encoded by WP_000763060.1 or ICY_RS05565.

Phosphonate and phosphinate metabolism
- (2-Aminoethyl)phosphonate + Pyruvate -> L-alanine + Phosphonoacetaldehyde in the cytosol. 2 aminoethylphosphonate pyruvate transaminase (EC 2.6.1.37), encoded by ICY_RS16950.

Indole alkaloid biosynthesis
- 17-O-Acetylnorajmaline + NADP+ <-> 1,2-Dihydrovomilenine + 2 H+ + NADPH in the cytosol. 17-O-acetylnorajmaline:NADP+ oxidoreductase, encoded by WP_000283331.1.

Atrazine degradation
- Biuret + H2O <-> Allophanate + Ammonium in the cytosol. biuret amidohydrolase, encoded by ICY_RS07060 or WP_000957069.1 or WP_000279464.1 or ICY_RS06525.
- Biuret + H2O + H+ <-> CO2 + Ammonium + Urea in the cytosol. Biuret amidohydrolase, encoded by WP_000957069.1 or ICY_RS06525 or WP_000279464.1 or ICY_RS07060.

C5-branched dibasic acid metabolism
- (3S)-Citryl-CoA <-> Acetyl-CoA + H+ + Oxaloacetate in the cytosol. (3S)-citryl-CoA oxaloacetate-lyase (acetyl-CoA-forming), encoded by ICY_RS24575.

Oxidative phosphorylation
- 4 H+ [cytosol] + 0.5 O2 [cytosol] + Ubiquinol-8 [cytosol] -> H2O [cytosol] + 4 H+ [extracellular space] + Ubiquinone-8 [cytosol]. Cytochrome Cbb3 oxidase (Ubiquinol) (EC 1.10.3.10), encoded by 1053181.3.1325_5.peg or 1053181.3.1326_6.peg or 1053181.3.1327_7.peg or 1053181.3.1328_8.peg.
- H2O + Diphosphate -> H+ + 2 phosphate in the cytosol. Inorganic Diphosphatase (EC 3.6.1.1), encoded by WP_000416847.1 or ICY_RS11160.

Nicotine degradation
- 2,3-Dimethylmalate <-> Propionate + Pyruvate in the cytosol. 2,3-Dimethylmalate pyruvate-lyase, encoded by WP_000963893.1.

Methane metabolism
- alpha,beta-Dihydroxyethyl-ThDP + formaldehyde <-> glycerone + H+ + Thiamine diphosphate in the cytosol. alpha,beta-Dihydroxyethyl-TPP:formaldehyde glycolaldehydetransferase, encoded by WP_000366436.1.
- formaldehyde + D-xylulose 5-phosphate(2-) <-> glycerone + Glyceraldehyde 3-phosphate in the cytosol. D-Xylulose-5-phosphate:formaldehyde glycolaldehydetransferase, encoded by WP_000366436.1.

tRNA Charging
- L-Glutamyl-tRNA(Glu) + H+ + NADPH -> L-Glutamate 1-semialdehyde + NADP+ + tRNA (Glu) in the cytosol. glutamyl-tRNA reductase (EC 1.2.1.70), encoded by WP_000547849.1 or ICY_RS04095.
- ATP + L-glutamate + tRNA (Glu) -> AMP + L-Glutamyl-tRNA(Glu) + Diphosphate in the cytosol. Glutamyl-tRNA synthetase (EC 6.1.1.17), encoded by ICY_RS22830.

Arachidonic acid metabolism
- 5(S)-HPETE(1-) + 2 Reduced glutathione -> 5(S)-HETE + Oxidized glutathione + H2O in the cytosol. Glutathione Peroxidase (EC 1.11.1.9), encoded by WP_000215834.1.

Biosynthesis of siderophore group nonribosomal peptides
- H2O + Isochorismate -> 2,3-Dihydro-2,3-dihydroxybenzoate + Pyruvate in the cytosol. isochorismatase (EC 3.3.2.1), encoded by WP_000709519.1 or ICY_RS10570 or ICY_RS10575 or WP_000184425.1 or WP_000798722.1 or WP_000816756.1 or ICY_RS21740 or ICY_RS15650 or WP_002095938.1 or WP_000806315.1.
- Isochorismate -> Pyruvate + Salicylic acid, o-Hydroxybenzoic acid in the cytosol. Isochorismate pyruvate-lyase (salicylate-forming) (EC 4.1.99.-), encoded by WP_000802103.1 or ICY_RS23870 or ICY_RS05370 or ICY_RS14195 or WP_001039636.1 or WP_001064152.1.

Taurine and hypotaurine metabolism
- L-cysteate(1-) + H+ -> CO2 + Taurine in the cytosol. 3-Sulfoalanine Carboxy-Lyase (EC 4.1.1.15, 4.1.1.29), encoded by WP_000084894.1 or ICY_RS06590 or WP_001072280.1.
- L-arginine + Taurine <-> Ornithine + Taurocyamine in the cytosol. L-arginine:taurine amidinotransferase, encoded by ICY_RS20030.

Histone phosphorylation
- Protein serine <-> [Protein]-D-serine in the cytosol. [Protein]-L-serine epimerase, encoded by ICY_RS23020 or ICY_RS03910 or WP_001046690.1_A or WP_001046690.1_B or WP_000773998.1 or ICY_RS14110.
- ATP + Protein histidine -> ADP + H+ + Protein N-pros-phosphohistidine in the cytosol. ATP:protein-L-histidine N(pi)-phosphotransferase, encoded by WP_000034586.1 or ICY_RS03235.

Limonene and pinene degradation
- cis-2-Methyl-5-isopropylhexa-2,5-dienal + H2O + NAD+ <-> cis-2-Methyl-5-isopropylhexa-2,5-dienoic acid + 2 H+ + NADH in the cytosol. cis-2-Methyl-5-isopropylhexa-2,5-dienal dehydrogenase, encoded by WP_000414858.1 or ICY_RS07405 or ICY_RS12375 or WP_001290632.1.
- H2O + NAD+ + trans-2-Methyl-5-isopropylhexa-2,5-dienal <-> 2 H+ + NADH + trans-2-Methyl-5-isopropylhexa-2,5-dienoic acid in the cytosol. trans-2-Methyl-5-isopropylhexa-2,5-dienal dehydrogenase, encoded by WP_001290632.1 or ICY_RS12375 or ICY_RS07405 or WP_000414858.1.

Primary amine metabolism
- H2O + N-Methyl-2-oxoglutaramate <-> 2-Oxoglutarate + methylammonium in the cytosol. N-Methyl-2-oxoglutaramate methylamidohydrolase, encoded by WP_000405432.1.

Cyanoamino acid metabolism
- (Z)-Phenylacetaldehyde oxime <-> Benzyl cyanide + H2O in the cytosol. (Z)-phenylacetaldehyde-oxime hydro-lyase, encoded by ICY_RS13610 or WP_033657170.1 or ICY_RS22120 or WP_000656622.1.

Aminophosphonate metabolism
- H2O + Phosphonoacetaldehyde -> Acetaldehyde + phosphate in the cytosol. phosphonoacetaldehyde hydrolase (EC 3.11.1.1), encoded by ICY_RS16955 or WP_000687358.1.

Bile acid synthesis
- choloyl-CoA(4-) + H2O -> Cholate + CoA + H+ in the cytosol. Palmitoyl Coenzyme A Hydrolase, encoded by WP_000138560.1 or ICY_RS12765.
- NAD+ + 5beta-cholestane-3alpha,7alpha,26-triol <-> H+ + NADH + 3alpha,7alpha-dihydroxy-5beta-cholestan-26-al in the cytosol. Alcohol Dehydrogenase Bile Acid Biosynthesis, encoded by ICY_RS04565 or WP_001158491.1 or WP_001214232.1 or ICY_RS13080 or WP_000645275.1 or WP_000816195.1.

Lipoate metabolism
- ATP + Lipoate <-> lipoyl-AMP(1-) + Diphosphate in the cytosol. RE1944 (EC 2.3.1.65), encoded by ICY_RS18030.

Carbon fixation in photosynthetic organisms
- H2O + Sedoheptulose 1,7-bisphosphate -> phosphate + Sedoheptulose 7-phosphate in the cytosol. Sedoheptulose 1,7-bisphosphate 1-phosphohydrolase, encoded by WP_000861847.1.

Isoquinoline alkaloid biosynthesis
- S-Adenosyl-L-methionine + Phospholipid olefinic fatty acid <-> S-Adenosyl-L-homocysteine + H+ + Phospholipid methylene fatty acid in the cytosol. S-Adenosyl-L-methionine:unsaturated-phospholipid methyltransferase, encoded by ICY_RS15990.